One subsystem of GCA_030296915.1 (dienerlab/2026_strain_course), a genome-scale metabolic model of an organism or community that the file does not name: 7 reactions and 1 gene.

1. citrate hydroxymutase, EC 4.2.1.3
   Citrate <-> Isocitrate  (cytosol)
   Genes: AP028031_1_1618

2. isocitrate hydro-lyase (cis-aconitate-forming), EC 4.2.1.3
   Isocitrate <-> H2O + cis-Aconitate  (cytosol)
   Genes: AP028031_1_1618

3. citrate hydro-lyase (cis-aconitate-forming), EC 4.2.1.3
   Citrate <-> H2O + cis-Aconitate  (cytosol)
   Genes: AP028031_1_1618

4. isocitrate hydro-lyase (cis-aconitate-forming), EC 4.2.1.3
   D-threo-Isocitric acid <-> H2O + cis-Aconitate  (cytosol)
   Genes: AP028031_1_1618

5. isocitrate hydro-lyase (cis-aconitate-forming), EC 4.2.1.3
   D-erythro-Isocitric acid <-> H2O + cis-Aconitate  (cytosol)
   Genes: AP028031_1_1618

6. citrate hydroxymutase, EC 4.2.1.3
   Citrate <-> D-threo-Isocitric acid  (cytosol)
   Genes: AP028031_1_1618

7. citrate hydroxymutase, EC 4.2.1.3
   Citrate <-> D-erythro-Isocitric acid  (cytosol)
   Genes: AP028031_1_1618

Subsystem: glyoxylate cycle